One subsystem of universal_model_io (krotlkpt/D_glgC_FBA), a genome-scale metabolic model of an organism or community that the file does not name: 3 reactions.
The model file names no subsystems; reactions are grouped by the subsystem or pathway that their identifiers have in BiGG, VMH, KEGG or MetaCyc, so a group may be only a fragment of its pathway.

1. Phosphoribosylamine---glycine ligase, EC 6.3.4.13
   ATP C10H12N5O13P3 + Glycine + 5-Phospho-beta-D-ribosylamine => ADP C10H12N5O10P2 + N1-(5-Phospho-D-ribosyl)glycinamide + 2 H+ + Phosphate  (cytosol)

2. Phosphoribosylformylglycinamidine cyclo-ligase, EC 6.3.3.1
   ATP C10H12N5O13P3 + 2-(Formamido)-N1-(5-phospho-D-ribosyl)acetamidine => ADP C10H12N5O10P2 + 5-amino-1-(5-phospho-D-ribosyl)imidazole + Phosphate  (cytosol)

3. Phosphoribosylaminoimidazole carboxylase  ATP dependent
   5-amino-1-(5-phospho-D-ribosyl)imidazole + ATP C10H12N5O13P3 + CO2 + H2O => 5-amino-1-(5-phospho-D-ribosyl)imidazole-4-carboxylate + ADP C10H12N5O10P2 + 2 H+ + Phosphate  (cytosol)

Subsystem: Purine metabolism (De novo)